One subsystem of Path2Models BMID000000140563, a genome-scale metabolic model of Kineococcus radiotolerans (strain ATCC BAA-149 / DSM 14245 / SRS30216): 22 reactions and 22 genes.
The model assigns no subsystems; reactions are grouped by the KEGG pathway of their KEGG reaction, so a group may be only a fragment of its pathway. Arrows are two-way because the pipeline did not curate directions.

1. Acetyl-CoA:acetyl-CoA C-acetyltransferase, EC 2.3.1.16, 2.3.1.9
   CoA + acetoacetyl-CoA(4-) <=> 2 acetyl-CoA(4-)  (intracellular)
   Genes: Krad_4028

2. 3-Oxopropanoate:NAD+ oxidoreductase (decarboxylating, CoA-acetylating), EC 1.2.1.-, 1.2.1.18, 1.2.1.27
   CoA + 3-oxopropanoate + NAD(+) <=> NADH(2-) + CO(2) + acetyl-CoA(4-)  (intracellular)
   Genes: Krad_1095 or MetaCyc_GI4N_1136_MONOMER

3. 3-Oxopropanoate:NADP+ oxidoreductase (decarboxylating, CoA-acetylating), EC 1.2.1.-, 1.2.1.18
   CO(2) + acetyl-CoA(4-) + NADPH <=> CoA + 3-oxopropanoate + NADP(+)  (intracellular)
   Genes: Krad_1095

4. beta-alanine:2-oxoglutarate aminotransferase, EC 2.6.1.19, 2.6.1.55
   3-oxopropanoate + L-glutamate <=> beta-alanine zwitterion + 2-oxoglutarate  (intracellular)
   Genes: Krad_1424 or MetaCyc_GI4N_801_MONOMER

5. L-Alanine:3-oxopropanoate aminotransferase, EC 2.6.1.18
   3-oxopropanoate + L-alanine zwitterion <=> beta-alanine zwitterion + pyruvate  (intracellular)
   Genes: Krad_1424

6. (2S,3R)-3-hydroxybutane-1,2,3-tricarboxylate pyruvate-lyase (succinate-forming), EC 4.1.3.30
   pyruvate + succinate(2-) <=> (2S,3R)-3-hydroxybutane-1,2,3-tricarboxylate  (intracellular)
   Genes: Krad_0108 or MetaCyc_GI4N_2139_MONOMER

7. (2S,3R)-3-Hydroxybutane-1,2,3-tricarboxylate hydro-lyase, EC 4.2.1.99
   (2S,3R)-3-hydroxybutane-1,2,3-tricarboxylate <=> (Z)-but-2-ene-1,2,3-tricarboxylate + H2O  (intracellular)
   Genes: MetaCyc_GI4N_660_MONOMER

8. 2-Hydroxybutane-1,2,3-tricarboxylate hydro-lyase, EC 4.2.1.79
   (2R,3S)-2-methylcitrate <=> (Z)-but-2-ene-1,2,3-tricarboxylate + H2O  (intracellular)
   Genes: Krad_0107

9. 3-oxopropanoate:NADP+ oxidoreductase (CoA-malonylating), EC 1.2.1.-, 1.2.1.18, 1.2.1.75
   H(+) + malonyl-CoA(5-) + NADPH <=> CoA + 3-oxopropanoate + NADP(+)  (intracellular)
   Genes: Krad_1095

10. Acetyl-CoA:carbon-dioxide ligase (ADP-forming), EC 6.4.1.2
   H(+) + malonyl-CoA(5-) + ADP + phosphate <=> acetyl-CoA(4-) + ATP + bicarbonate  (intracellular)
   Genes: Krad_0532 or Krad_3912

11. Propanoyl-CoA:carbon-dioxide ligase (ADP-forming), EC 6.4.1.3
   H(+) + (S)-methylmalonyl-CoA(5-) + ADP + phosphate <=> ATP + bicarbonate + propionyl-CoA(4-)  (intracellular)
   Genes: Krad_3989

12. (S)-Methylmalonate semialdehyde:NAD+ oxidoreductase (CoA-propanoylating), EC 1.2.1.27
   CoA + NAD(+) + (S)-methylmalonate semialdehyde <=> NADH(2-) + CO(2) + propionyl-CoA(4-)  (intracellular)
   Genes: Krad_1095

13. 3-Oxopropanoate:NAD+ oxidoreductase (decarboxylating, CoA-acetylating), EC 1.2.1.18
   H(+) + NADH(2-) + (R)-methylmalonyl-CoA(5-) <=> CoA + NAD(+) + (S)-methylmalonate semialdehyde  (intracellular)
   Genes: Krad_1095

14. Propane-1,3-diol:NAD+ 1-oxidoreductase, EC 1.1.1.1, 1.1.1.202
   H(+) + NADH(2-) + propanal <=> propan-1-ol + NAD(+)  (intracellular)
   Genes: MetaCyc_GI4N_3245_MONOMER or MetaCyc_GI4N_4020_MONOMER

15. propanoyl-CoA:phosphate propanoyltransferase, EC 2.3.1.8, 2.3.1.n10
   CoA + propanoyl phosphate <=> propionyl-CoA(4-) + phosphate  (intracellular)
   Genes: Krad_0857

16. Propionyladenylate:CoA propionyltransferase, EC 6.2.1.1, 6.2.1.17
   H(+) + AMP + propionyl-CoA(4-) <=> CoA + propanoyl-AMP(1-)  (intracellular)
   Genes: Krad_0415 or Krad_3488

17. ATP:propanoate adenylyltransferase, EC 2.8.3.1, 6.2.1.1, 6.2.1.17
   H(+) + ATP + propionate <=> diphosphate(3-) + propanoyl-AMP(1-)  (intracellular)
   Genes: Krad_0415 or Krad_3488

18. propanoyl-CoA:oxaloacetate C-propanoyltransferase (thioester-hydrolysing, 1-carboxyethyl-forming), EC 2.3.3.5, 4.1.3.31
   H2O + oxaloacetate + propionyl-CoA(4-) <=> H(+) + (2R,3S)-2-methylcitrate + CoA  (intracellular)
   Genes: Krad_0109

19. ATP:propanoate phosphotransferase, EC 2.7.2.1, 2.7.2.15
   ATP + propionate <=> propanoyl phosphate + ADP  (intracellular)
   Genes: Krad_0856

20. 1-aminocyclopropane-1-carboxylate aminohydrolase (isomerizing), EC 3.5.99.7
   NH4(+) + 2-oxobutanoate <=> 1-aminocyclopropanecarboxylic acid zwitterion + H2O  (intracellular)
   Genes: MetaCyc_GI4N_1468_MONOMER

21. Succinate:CoA ligase (ADP-forming), EC 6.2.1.4, 6.2.1.5
   ADP + phosphate + succinyl-CoA(5-) <=> CoA + succinate(2-) + ATP  (intracellular)
   Genes: Krad_3998 or Krad_3999

22. Succinate:CoA ligase (GDP-forming), EC 6.2.1.4
   H(+) + CoA + succinate(2-) + GTP <=> GDP(2-) + phosphate + succinyl-CoA(5-)  (intracellular)
   Genes: Krad_3998 or Krad_3999

Genes: Krad_3998, Krad_3999, Krad_4028, Krad_3989, Krad_1095, MetaCyc_GI4N_1136_MONOMER, Krad_1424, MetaCyc_GI4N_801_MONOMER, Krad_0857, Krad_0107, Krad_0415, Krad_3488, Krad_0856, Krad_0108, MetaCyc_GI4N_2139_MONOMER, Krad_0109, Krad_0532, Krad_3912, MetaCyc_GI4N_660_MONOMER, MetaCyc_GI4N_1468_MONOMER, MetaCyc_GI4N_3245_MONOMER, MetaCyc_GI4N_4020_MONOMER

Subsystem: Propanoate metabolism